# Nitrogen cycle - Chryseobacterium manosquense
KEGG pathway cmaq01310
Organism: Chryseobacterium manosquense (Prokaryotes > Bacteria > Bacteroidota > Chryseobacterium)
Genes are placed on KEGG's reference pathway by orthology. The organism may not use every step.
Only part of this genome's gene assignments is listed here.
Class: Pathway map

[Denitrification, nitrate => nitrogen (module M00529, partly present)]
1. Nitrate => Nitrite. Reaction R00798.
2. Nitrite => Nitric oxide. Nitric oxide + H2O + Ferricytochrome c <=> Nitrite + Ferrocytochrome c + H+ (R00783, EC 1.7.2.1). Catalysed by nitrite reductase (NO-forming): nirK (H0S70_13730). Alternatively: Nitric oxide + H2O + Oxidized azurin <=> Nitrite + Reduced azurin + H+ (R00785, EC 1.7.2.1). Catalysed by nitrite reductase (NO-forming): nirK.
3. Nitric oxide => Nitrous oxide. Reaction R00294.
4. Nitrous oxide => Nitrogen. Nitrogen + 2 Ferricytochrome c + H2O <=> Nitrous oxide + 2 Ferrocytochrome c + 2 H+ (R02804, EC 1.7.2.4). Catalysed by nitrous-oxide reductase: nosZ (H0S70_08045).
